Pathway: Biosynthesis of amino acids - Streptomyces sp. TN58
KEGG pathway sttn01230
Organism: Streptomyces sp. TN58 (Prokaryotes > Bacteria > Actinomycetota > Streptomyces)
Derived from the reference map by orthology, which does not show that the pathway is active here.
Class: Pathway map

This map presents a modular architecture of the biosynthesis pathways of twenty amino acids, which may be viewed as consisting of the core part and its extensions. The core part is the KEGG module for conversion of three-carbon compounds from glyceraldehyde-3P to pyruvate, together with the pathways around serine and glycine. This KEGG module is the most conserved one in the KEGG MODULE database and is found in almost all the completely sequenced genomes. The extensions are the pathways containing the reaction modules RM001, RM033, RM032, and RM002 for biosynthesis of branched-chain amino acids (left) and basic amino acids (bottom), and the pathways for biosynthesis of histidine and aromatic amino acids (top right). It is interesting to note that the so-called essential amino acids that cannot be synthesized in human and other organisms generally appear in these extensions. Furthermore, the bottom extension of basic amino acids appears to be most divergent containing multiple pathways for lysine biosynthesis and multiple gene sets for arginine biosynthesis.

[Valine/isoleucine biosynthesis, pyruvate => valine / 2-oxobutanoate => isoleucine (module M00019, complete in this genome)]
1. Pyruvate => (S)-2-Acetolactate. (S)-2-Acetolactate + CO2 <=> 2 Pyruvate (R00226, EC 2.2.1.6). Catalysed by acetolactate synthase I/II/III large subunit: BSL84_11875, BSL84_20875, BSL84_23635; acetolactate synthase I/III small subunit: BSL84_23640.
2. (S)-2-Acetolactate <=> 3-Hydroxy-3-methyl-2-oxobutanoic acid (R05071, EC 1.1.1.86). Catalysed by ketol-acid reductoisomerase: BSL84_23645.
3. 3-Hydroxy-3-methyl-2-oxobutanoic acid => (R)-2,3-Dihydroxy-3-methylbutanoate. (R)-2,3-Dihydroxy-3-methylbutanoate + NADP+ <=> 3-Hydroxy-3-methyl-2-oxobutanoic acid + NADPH + H+ (R04440, EC 1.1.1.86). Catalysed by ketol-acid reductoisomerase: BSL84_23645.
  Alternative to steps 2-3: (S)-2-Acetolactate => (R)-2,3-Dihydroxy-3-methylbutanoate. (R)-2,3-Dihydroxy-3-methylbutanoate + NADP+ <=> (S)-2-Acetolactate + NADPH + H+ (R04439, EC 1.1.1.86). Catalysed by ketol-acid reductoisomerase: BSL84_23645.
4. (R)-2,3-Dihydroxy-3-methylbutanoate => 3-Methyl-2-oxobutanoic acid. (R)-2,3-Dihydroxy-3-methylbutanoate <=> 3-Methyl-2-oxobutanoic acid + H2O (R04441, EC 4.2.1.9). Catalysed by dihydroxy-acid dehydratase: BSL84_15665.
5. 3-Methyl-2-oxobutanoic acid <=> L-Valine. L-Valine + 2-Oxoglutarate <=> 3-Methyl-2-oxobutanoic acid + L-Glutamate (R01214, EC 2.6.1.42). Catalysed by branched-chain amino acid aminotransferase: BSL84_04810, BSL84_06560, BSL84_23715.
6. New starting compound: 2-Oxobutanoate => (S)-2-Aceto-2-hydroxybutanoate. Pyruvate + 2-Oxobutanoate <=> (S)-2-Aceto-2-hydroxybutanoate + CO2 (R08648, EC 2.2.1.6). Catalysed by acetolactate synthase I/II/III large subunit: BSL84_11875, BSL84_20875, BSL84_23635; acetolactate synthase I/III small subunit: BSL84_23640.
7. (S)-2-Aceto-2-hydroxybutanoate <=> (R)-3-Hydroxy-3-methyl-2-oxopentanoate (R05069, EC 1.1.1.86). Catalysed by ketol-acid reductoisomerase: BSL84_23645.
8. (R)-3-Hydroxy-3-methyl-2-oxopentanoate => (R)-2,3-Dihydroxy-3-methylpentanoate. (R)-2,3-Dihydroxy-3-methylpentanoate + NADP+ <=> (R)-3-Hydroxy-3-methyl-2-oxopentanoate + NADPH + H+ (R05068, EC 1.1.1.86). Catalysed by ketol-acid reductoisomerase: BSL84_23645.
9. (R)-2,3-Dihydroxy-3-methylpentanoate => (S)-3-Methyl-2-oxopentanoic acid. (R)-2,3-Dihydroxy-3-methylpentanoate <=> (S)-3-Methyl-2-oxopentanoic acid + H2O (R05070, EC 4.2.1.9). Catalysed by dihydroxy-acid dehydratase: BSL84_15665.
10. (S)-3-Methyl-2-oxopentanoic acid <=> L-Isoleucine. L-Isoleucine + 2-Oxoglutarate <=> (S)-3-Methyl-2-oxopentanoic acid + L-Glutamate (R02199, EC 2.6.1.42). Catalysed by branched-chain amino acid aminotransferase: BSL84_04810, BSL84_06560, BSL84_23715.

[Lysine biosynthesis, succinyl-DAP pathway, aspartate => lysine (module M00016, complete in this genome)]
1. L-Aspartate => 4-Phospho-L-aspartate. ATP + L-Aspartate <=> ADP + 4-Phospho-L-aspartate (R00480, EC 2.7.2.4). Catalysed by aspartate kinase: BSL84_16215, BSL84_16725.
2. 4-Phospho-L-aspartate => L-Aspartate 4-semialdehyde. L-Aspartate 4-semialdehyde + Orthophosphate + NADP+ <=> 4-Phospho-L-aspartate + NADPH + H+ (R02291, EC 1.2.1.11). Catalysed by aspartate-semialdehyde dehydrogenase: BSL84_11540, BSL84_16720.
3. L-Aspartate 4-semialdehyde => (2S,4S)-4-Hydroxy-2,3,4,5-tetrahydrodipicolinate. L-Aspartate 4-semialdehyde + Pyruvate <=> (2S,4S)-4-Hydroxy-2,3,4,5-tetrahydrodipicolinate + H2O (R10147, EC 4.3.3.7). Catalysed by 4-hydroxy-tetrahydrodipicolinate synthase: BSL84_24545, BSL84_31765.
4. (2S,4S)-4-Hydroxy-2,3,4,5-tetrahydrodipicolinate => 2,3,4,5-Tetrahydrodipicolinate. 2,3,4,5-Tetrahydrodipicolinate + NAD+ + H2O <=> (2S,4S)-4-Hydroxy-2,3,4,5-tetrahydrodipicolinate + NADH + H+ (R04198, EC 1.17.1.8). Catalysed by 4-hydroxy-tetrahydrodipicolinate reductase: BSL84_24520. Alternatively: 2,3,4,5-Tetrahydrodipicolinate + NADP+ + H2O <=> (2S,4S)-4-Hydroxy-2,3,4,5-tetrahydrodipicolinate + NADPH + H+ (R04199, EC 1.17.1.8). Catalysed by 4-hydroxy-tetrahydrodipicolinate reductase: BSL84_24520.
5. 2,3,4,5-Tetrahydrodipicolinate => N-Succinyl-2-L-amino-6-oxoheptanedioate. Succinyl-CoA + 2,3,4,5-Tetrahydrodipicolinate + H2O <=> CoA + N-Succinyl-2-L-amino-6-oxoheptanedioate (R04365, EC 2.3.1.117). Catalysed by 2,3,4,5-tetrahydropyridine-2,6-dicarboxylate N-succinyltransferase: BSL84_08200.
6. N-Succinyl-2-L-amino-6-oxoheptanedioate => N-Succinyl-LL-2,6-diaminoheptanedioate. N-Succinyl-LL-2,6-diaminoheptanedioate + 2-Oxoglutarate <=> N-Succinyl-2-L-amino-6-oxoheptanedioate + L-Glutamate (R04475, EC 2.6.1.17). Catalysed by acetylornithine/N-succinyldiaminopimelate aminotransferase: BSL84_06725; N-succinyldiaminopimelate aminotransferase: BSL84_16895.
7. N-Succinyl-LL-2,6-diaminoheptanedioate => LL-2,6-Diaminoheptanedioate. N-Succinyl-LL-2,6-diaminoheptanedioate + H2O <=> Succinate + LL-2,6-Diaminoheptanedioate (R02734, EC 3.5.1.18). Catalysed by succinyl-diaminopimelate desuccinylase: BSL84_21875.
8. LL-2,6-Diaminoheptanedioate <=> meso-2,6-Diaminoheptanedioate (R02735, EC 5.1.1.7). Catalysed by diaminopimelate epimerase: BSL84_24810.
9. meso-2,6-Diaminoheptanedioate => L-Lysine. meso-2,6-Diaminoheptanedioate <=> L-Lysine + CO2 (R00451, EC 4.1.1.20). Catalysed by diaminopimelate decarboxylase: BSL84_13240, BSL84_22880, BSL84_25405.

[Histidine biosynthesis, PRPP => histidine (module M00026, complete in this genome)]
1. 5-Phospho-alpha-D-ribose 1-diphosphate => 1-(5-Phospho-D-ribosyl)-ATP. 1-(5-Phospho-D-ribosyl)-ATP + Diphosphate <=> ATP + 5-Phospho-alpha-D-ribose 1-diphosphate (R01071, EC 2.4.2.17). Catalysed by ATP phosphoribosyltransferase: BSL84_05805.
2. 1-(5-Phospho-D-ribosyl)-ATP => Phosphoribosyl-AMP. 1-(5-Phospho-D-ribosyl)-ATP + H2O <=> Phosphoribosyl-AMP + Diphosphate (R04035, EC 3.6.1.31). Catalysed by phosphoribosyl-ATP pyrophosphohydrolase: BSL84_05810.
3. Phosphoribosyl-AMP => 5-(5-Phospho-D-ribosylaminoformimino)-1-(5-phosphoribosyl)-imidazole-4-carboxamide. Phosphoribosyl-AMP + H2O <=> 5-(5-Phospho-D-ribosylaminoformimino)-1-(5-phosphoribosyl)-imidazole-4-carboxamide (R04037, EC 3.5.4.19). Catalysed by phosphoribosyl-AMP cyclohydrolase: BSL84_08935.
4. 5-(5-Phospho-D-ribosylaminoformimino)-1-(5-phosphoribosyl)-imidazole-4-carboxamide <=> N-(5'-Phospho-D-1'-ribulosylformimino)-5-amino-1-(5''-phospho-D-ribosyl)-4-imidazolecarboxamide (R04640, EC 5.3.1.16). Catalysed by phosphoribosyl isomerase A: BSL84_08955.
5. N-(5'-Phospho-D-1'-ribulosylformimino)-5-amino-1-(5''-phospho-D-ribosyl)-4-imidazolecarboxamide => D-erythro-1-(Imidazol-4-yl)glycerol 3-phosphate. N-(5'-Phospho-D-1'-ribulosylformimino)-5-amino-1-(5''-phospho-D-ribosyl)-4-imidazolecarboxamide + L-Glutamine <=> D-erythro-1-(Imidazol-4-yl)glycerol 3-phosphate + 1-(5'-Phosphoribosyl)-5-amino-4-imidazolecarboxamide + L-Glutamate (R04558, EC 4.3.2.10). Catalysed by imidazole glycerol-phosphate synthase subunit HisF: BSL84_08945; imidazole glycerol-phosphate synthase subunit HisH: BSL84_08960.
6. D-erythro-1-(Imidazol-4-yl)glycerol 3-phosphate => 3-(Imidazol-4-yl)-2-oxopropyl phosphate. D-erythro-1-(Imidazol-4-yl)glycerol 3-phosphate <=> 3-(Imidazol-4-yl)-2-oxopropyl phosphate + H2O (R03457, EC 4.2.1.19). Catalysed by imidazoleglycerol-phosphate dehydratase: BSL84_08965.
7. 3-(Imidazol-4-yl)-2-oxopropyl phosphate => L-Histidinol phosphate. L-Histidinol phosphate + 2-Oxoglutarate <=> 3-(Imidazol-4-yl)-2-oxopropyl phosphate + L-Glutamate (R03243, EC 2.6.1.9). Catalysed by histidinol-phosphate aminotransferase: BSL84_08110, BSL84_08970, BSL84_18140, BSL84_25420.
8. L-Histidinol phosphate => L-Histidinol. L-Histidinol phosphate + H2O <=> L-Histidinol + Orthophosphate (R03013, EC 3.1.3.15). Catalysed by histidinol-phosphatase: BSL84_22235.
9. L-Histidinol => L-Histidinal. L-Histidinol + NAD+ <=> L-Histidinal + NADH + H+ (R03012, EC 1.1.1.23). Catalysed by histidinol dehydrogenase: BSL84_08975.
10. L-Histidinal => L-Histidine. L-Histidinal + H2O + NAD+ <=> L-Histidine + NADH + H+ (R01163, EC 1.1.1.23). Catalysed by histidinol dehydrogenase: BSL84_08975.

[Glycolysis, core module involving three-carbon compounds (module M00002, complete in this genome)]
1. Glycerone phosphate <=> D-Glyceraldehyde 3-phosphate. D-Glyceraldehyde 3-phosphate <=> Glycerone phosphate (R01015, EC 5.3.1.1). Catalysed by triosephosphate isomerase (TIM): BSL84_08340.
2. D-Glyceraldehyde 3-phosphate <=> 3-Phospho-D-glyceroyl phosphate. D-Glyceraldehyde 3-phosphate + Orthophosphate + NAD+ <=> 3-Phospho-D-glyceroyl phosphate + NADH + H+ (R01061, EC 1.2.1.12). Catalysed by glyceraldehyde 3-phosphate dehydrogenase (phosphorylating): BSL84_08350, BSL84_28595, BSL84_33060.
3. 3-Phospho-D-glyceroyl phosphate <=> 3-Phospho-D-glycerate. ATP + 3-Phospho-D-glycerate <=> ADP + 3-Phospho-D-glyceroyl phosphate (R01512, EC 2.7.2.3). Catalysed by phosphoglycerate kinase: BSL84_08345.
4. 3-Phospho-D-glycerate <=> 2-Phospho-D-glycerate. 2-Phospho-D-glycerate <=> 3-Phospho-D-glycerate (R01518, EC 5.4.2.11). Catalysed by 2,3-bisphosphoglycerate-dependent phosphoglycerate mutase: BSL84_15230.
5. 2-Phospho-D-glycerate <=> Phosphoenolpyruvate. 2-Phospho-D-glycerate <=> Phosphoenolpyruvate + H2O (R00658, EC 4.2.1.11). Catalysed by enolase 1/2/3: BSL84_13340.
6. Phosphoenolpyruvate => Pyruvate. ATP + Pyruvate <=> ADP + Phosphoenolpyruvate (R00200, EC 2.7.1.40). Catalysed by pyruvate kinase: BSL84_08635, BSL84_23205.

[Threonine biosynthesis, aspartate => homoserine => threonine (module M00018, complete in this genome)]
1. L-Aspartate => 4-Phospho-L-aspartate. Reaction R00480 (BSL84_16215, BSL84_16725), as in step 1 of module M00016.
2. 4-Phospho-L-aspartate => L-Aspartate 4-semialdehyde. Reaction R02291 (BSL84_11540, BSL84_16720), as in step 2 of module M00016.
3. L-Aspartate 4-semialdehyde => L-Homoserine. L-Homoserine + NAD+ <=> L-Aspartate 4-semialdehyde + NADH + H+ (R01773, EC 1.1.1.3). Catalysed by homoserine dehydrogenase: BSL84_22885. Alternatively: L-Homoserine + NADP+ <=> L-Aspartate 4-semialdehyde + NADPH + H+ (R01775, EC 1.1.1.3). Catalysed by homoserine dehydrogenase: BSL84_22885.
4. L-Homoserine => O-Phospho-L-homoserine. ATP + L-Homoserine <=> ADP + O-Phospho-L-homoserine (R01771, EC 2.7.1.39). Catalysed by homoserine kinase: BSL84_22895.
5. O-Phospho-L-homoserine => L-Threonine. O-Phospho-L-homoserine + H2O <=> L-Threonine + Orthophosphate (R01466, EC 4.2.3.1). Catalysed by threonine synthase: BSL84_15035, BSL84_21685, BSL84_22890.

[Ornithine biosynthesis, glutamate => ornithine (module M00028, complete in this genome)]
1. L-Glutamate => N-Acetyl-L-glutamate. Acetyl-CoA + L-Glutamate <=> CoA + N-Acetyl-L-glutamate (R00259, EC 2.3.1.1). Catalysed by amino-acid N-acetyltransferase: BSL84_15790; glutamate N-acetyltransferase / amino-acid N-acetyltransferase: BSL84_06735; N-acetylglutamate synthase: BSL84_21850.
2. N-Acetyl-L-glutamate => N-Acetyl-L-glutamate 5-phosphate. ATP + N-Acetyl-L-glutamate <=> ADP + N-Acetyl-L-glutamate 5-phosphate (R02649, EC 2.7.2.8). Catalysed by acetylglutamate kinase: BSL84_06730.
3. N-Acetyl-L-glutamate 5-phosphate => N-Acetyl-L-glutamate 5-semialdehyde. N-Acetyl-L-glutamate 5-semialdehyde + Orthophosphate + NADP+ <=> N-Acetyl-L-glutamate 5-phosphate + NADPH + H+ (R03443, EC 1.2.1.38). Catalysed by N-acetyl-gamma-glutamyl-phosphate reductase: BSL84_06740.
4. N-Acetyl-L-glutamate 5-semialdehyde => N-Acetylornithine. N-Acetylornithine + 2-Oxoglutarate <=> N-Acetyl-L-glutamate 5-semialdehyde + L-Glutamate (R02283, EC 2.6.1.11). Catalysed by acetylornithine/N-succinyldiaminopimelate aminotransferase: BSL84_06725.
5. N-Acetylornithine => L-Ornithine. N-Acetylornithine + L-Glutamate <=> L-Ornithine + N-Acetyl-L-glutamate (R02282, EC 2.3.1.35). Catalysed by glutamate N-acetyltransferase / amino-acid N-acetyltransferase: BSL84_06735.

[Pentose phosphate pathway, non-oxidative phase, fructose-6P => ribose-5P (module M00007, complete in this genome)]
1. D-Fructose 6-phosphate + D-Glyceraldehyde 3-phosphate <=> D-Erythrose 4-phosphate + D-Xylulose 5-phosphate (R01067, EC 2.2.1.1). Catalysed by transketolase: BSL84_08300.
2. D-Erythrose 4-phosphate + D-Fructose 6-phosphate <=> Sedoheptulose 7-phosphate + D-Glyceraldehyde 3-phosphate. Sedoheptulose 7-phosphate + D-Glyceraldehyde 3-phosphate <=> D-Erythrose 4-phosphate + D-Fructose 6-phosphate (R08575, EC 2.2.1.2). Catalysed by transaldolase: BSL84_08305.
3. Sedoheptulose 7-phosphate + D-Glyceraldehyde 3-phosphate <=> D-Ribose 5-phosphate + D-Xylulose 5-phosphate (R01641, EC 2.2.1.1). Catalysed by transketolase: BSL84_08300.
4. D-Xylulose 5-phosphate <=> D-Ribulose 5-phosphate. D-Ribulose 5-phosphate <=> D-Xylulose 5-phosphate (R01529, EC 5.1.3.1). Catalysed by ribulose-phosphate 3-epimerase: BSL84_06125.
5. D-Ribulose 5-phosphate <=> D-Ribose 5-phosphate. D-Ribose 5-phosphate <=> D-Ribulose 5-phosphate (R01056, EC 5.3.1.6). Catalysed by ribose 5-phosphate isomerase B: BSL84_11475.

[Serine biosynthesis, glycerate-3P => serine (module M00020, complete in this genome)]
1. 3-Phospho-D-glycerate <=> 3-Phosphonooxypyruvate. 3-Phospho-D-glycerate + NAD+ <=> 3-Phosphonooxypyruvate + NADH + H+ (R01513, EC 1.1.1.95). Catalysed by D-3-phosphoglycerate dehydrogenase / 2-oxoglutarate reductase: BSL84_23650.
2. 3-Phosphonooxypyruvate <=> O-Phospho-L-serine. O-Phospho-L-serine + 2-Oxoglutarate <=> 3-Phosphonooxypyruvate + L-Glutamate (R04173, EC 2.6.1.52). Catalysed by phosphoserine aminotransferase: BSL84_14705.
3. O-Phospho-L-serine => L-Serine. O-Phospho-L-serine + H2O <=> L-Serine + Orthophosphate (R00582, EC 3.1.3.3). Catalysed by phosphoserine phosphatase: BSL84_07855, BSL84_18050.

[Citrate cycle, first carbon oxidation, oxaloacetate => 2-oxoglutarate (module M00010, complete in this genome)]
1. Oxaloacetate + Acetyl-CoA => Citrate. Citrate + CoA <=> Acetyl-CoA + H2O + Oxaloacetate (R00351, EC 2.3.3.1). Catalysed by citrate synthase: BSL84_11830, BSL84_14635, BSL84_25095, BSL84_25100.
2. Citrate => Isocitrate. Citrate <=> cis-Aconitate + H2O (R01325, EC 4.2.1.3). Catalysed by aconitate hydratase A / 2-methylisocitrate dehydratase: BSL84_26055. Then: Isocitrate <=> cis-Aconitate + H2O (R01900, EC 4.2.1.3). Catalysed by aconitate hydratase A / 2-methylisocitrate dehydratase: BSL84_26055. Alternatively: Citrate <=> Isocitrate (R01324, EC 4.2.1.3). Catalysed by aconitate hydratase A / 2-methylisocitrate dehydratase: BSL84_26055.
3. Isocitrate => 2-Oxoglutarate. Isocitrate + NADP+ <=> Oxalosuccinate + NADPH + H+ (R01899, EC 1.1.1.42). Catalysed by isocitrate dehydrogenase: BSL84_28640. Then: Oxalosuccinate <=> 2-Oxoglutarate + CO2 (R00268, EC 1.1.1.42). Catalysed by isocitrate dehydrogenase: BSL84_28640. Alternatively: Isocitrate + NADP+ <=> 2-Oxoglutarate + CO2 + NADPH + H+ (R00267, EC 1.1.1.42). Catalysed by isocitrate dehydrogenase: BSL84_28640.

[Proline biosynthesis, glutamate => proline (module M00015, complete in this genome)]
1. L-Glutamate => L-Glutamyl 5-phosphate. ATP + L-Glutamate <=> ADP + L-Glutamyl 5-phosphate (R00239, EC 2.7.2.11). Catalysed by glutamate 5-kinase: BSL84_11270.
2. L-Glutamyl 5-phosphate => L-Glutamate 5-semialdehyde. L-Glutamate 5-semialdehyde + Orthophosphate + NADP+ <=> L-Glutamyl 5-phosphate + NADPH + H+ (R03313, EC 1.2.1.41). Catalysed by glutamate-5-semialdehyde dehydrogenase: BSL84_11260.
3. L-Glutamate 5-semialdehyde => (S)-1-Pyrroline-5-carboxylate. L-Glutamate 5-semialdehyde <=> (S)-1-Pyrroline-5-carboxylate + H2O (R03314). Non-enzymatic.
4. (S)-1-Pyrroline-5-carboxylate => L-Proline. L-Proline + NADP+ <=> (S)-1-Pyrroline-5-carboxylate + NADPH + H+ (R01251, EC 1.5.1.2). Catalysed by pyrroline-5-carboxylate reductase: BSL84_15635.

[Arginine biosynthesis, ornithine => arginine (module M00844, complete in this genome)]
1. Carbamoyl phosphate + L-Ornithine => L-Citrulline. Carbamoyl phosphate + L-Ornithine <=> Orthophosphate + L-Citrulline (R01398, EC 2.1.3.3). Catalysed by ornithine carbamoyltransferase: BSL84_25755.
2. L-Citrulline + L-Aspartate => N-(L-Arginino)succinate. ATP + L-Citrulline + L-Aspartate <=> AMP + Diphosphate + N-(L-Arginino)succinate (R01954, EC 6.3.4.5). Catalysed by argininosuccinate synthase: BSL84_02135.
3. N-(L-Arginino)succinate => L-Arginine + Fumarate. N-(L-Arginino)succinate <=> Fumarate + L-Arginine (R01086, EC 4.3.2.1). Catalysed by argininosuccinate lyase: BSL84_06705.

[Cysteine biosynthesis, homocysteine + serine => cysteine (module M00338, complete in this genome)]
1. L-Serine + L-Homocysteine => L-Cystathionine. L-Serine + L-Homocysteine <=> L-Cystathionine + H2O (R01290, EC 4.2.1.22). Catalysed by cystathionine beta-synthase: BSL84_13265, BSL84_25425.
2. L-Cystathionine => L-Cysteine. L-Cystathionine + H2O <=> L-Cysteine + Ammonia + 2-Oxobutanoate (R01001, EC 4.4.1.1). Catalysed by cystathionine gamma-lyase: BSL84_18070.

[Methionine biosynthesis, aspartate => homoserine => methionine (module M00017, partly present)]
1. L-Aspartate => 4-Phospho-L-aspartate. Reaction R00480 (BSL84_16215, BSL84_16725), as in step 1 of module M00016.
2. 4-Phospho-L-aspartate => L-Aspartate 4-semialdehyde. Reaction R02291 (BSL84_11540, BSL84_16720), as in step 2 of module M00016.
3. L-Aspartate 4-semialdehyde => L-Homoserine. Reaction R01773 (BSL84_22885), as in step 3 of module M00018. Alternatively: Reaction R01775 (BSL84_22885), as in step 3 of module M00018.
4. L-Homoserine => O-Succinyl-L-homoserine. Succinyl-CoA + L-Homoserine <=> CoA + O-Succinyl-L-homoserine (R01777, EC 2.3.1.46). Catalysed by homoserine O-succinyltransferase/O-acetyltransferase: BSL84_16210.
5. O-Succinyl-L-homoserine => L-Cystathionine. O-Succinyl-L-homoserine + L-Cysteine <=> L-Cystathionine + Succinate (R03260, EC 2.5.1.48). Catalysed by cystathionine gamma-synthase: BSL84_21035.
6. From the product of step 3: L-Homoserine => O-Phospho-L-homoserine. Reaction R01771 (BSL84_22895), as in step 4 of module M00018.
7. O-Phospho-L-homoserine => L-Cystathionine. Reaction R13363. No gene is listed for this step.
8. L-Cystathionine => L-Homocysteine. Reaction R01286. No gene is listed for this step.
9. L-Homocysteine => L-Methionine. 5-Methyltetrahydrofolate + L-Homocysteine <=> Tetrahydrofolate + L-Methionine (R00946, EC 2.1.1.13). Catalysed by 5-methyltetrahydrofolate--homocysteine methyltransferase: BSL84_07095.

[Shikimate pathway, phosphoenolpyruvate + erythrose-4P => chorismate (module M00022, partly present)]
1. Phosphoenolpyruvate + D-Erythrose 4-phosphate => 2-Dehydro-3-deoxy-D-arabino-heptonate 7-phosphate. Phosphoenolpyruvate + D-Erythrose 4-phosphate + H2O <=> 2-Dehydro-3-deoxy-D-arabino-heptonate 7-phosphate + Orthophosphate (R01826, EC 2.5.1.54). Catalysed by 3-deoxy-7-phosphoheptulonate synthase: BSL84_04825, BSL84_09300.
2. 2-Dehydro-3-deoxy-D-arabino-heptonate 7-phosphate => 3-Dehydroquinate. 2-Dehydro-3-deoxy-D-arabino-heptonate 7-phosphate <=> 3-Dehydroquinate + Orthophosphate (R03083, EC 4.2.3.4). Catalysed by 3-dehydroquinate synthase: BSL84_06285.
3. 3-Dehydroquinate => 3-Dehydroshikimate. 3-Dehydroquinate <=> 3-Dehydroshikimate + H2O (R03084, EC 4.2.1.10). Catalysed by 3-dehydroquinate dehydratase II: BSL84_06280.
4. 3-Dehydroshikimate => Shikimate. Reaction R02413. No gene is listed for this step.
5. Shikimate => Shikimate 3-phosphate. ATP + Shikimate <=> ADP + Shikimate 3-phosphate (R02412, EC 2.7.1.71). Catalysed by shikimate kinase: BSL84_06290.
6. Shikimate 3-phosphate => 5-O-(1-Carboxyvinyl)-3-phosphoshikimate. Phosphoenolpyruvate + Shikimate 3-phosphate <=> Orthophosphate + 5-O-(1-Carboxyvinyl)-3-phosphoshikimate (R03460, EC 2.5.1.19). Catalysed by 3-phosphoshikimate 1-carboxyvinyltransferase: BSL84_22255.
7. 5-O-(1-Carboxyvinyl)-3-phosphoshikimate => Chorismate. 5-O-(1-Carboxyvinyl)-3-phosphoshikimate <=> Chorismate + Orthophosphate (R01714, EC 4.2.3.5). Catalysed by chorismate synthase: BSL84_06295.

[Tryptophan biosynthesis, chorismate => tryptophan (module M00023, partly present)]
1. Chorismate => Anthranilate. Chorismate + Ammonia <=> Anthranilate + Pyruvate + H2O (R00985, EC 4.1.3.27). Catalysed by anthranilate synthase component I: BSL84_08930. Alternatively: Chorismate + L-Glutamine <=> Anthranilate + Pyruvate + L-Glutamate (R00986, EC 4.1.3.27). Catalysed by anthranilate synthase component I: BSL84_08930.
2. Anthranilate => N-(5-Phospho-D-ribosyl)anthranilate. N-(5-Phospho-D-ribosyl)anthranilate + Diphosphate <=> Anthranilate + 5-Phospho-alpha-D-ribose 1-diphosphate (R01073, EC 2.4.2.18). Catalysed by anthranilate phosphoribosyltransferase: BSL84_09425.
3. N-(5-Phospho-D-ribosyl)anthranilate <=> 1-(2-Carboxyphenylamino)-1-deoxy-D-ribulose 5-phosphate (R03509, EC 5.3.1.24). Catalysed by phosphoribosylanthranilate isomerase: BSL84_15005; phosphoribosyl isomerase A: BSL84_08955.
4. 1-(2-Carboxyphenylamino)-1-deoxy-D-ribulose 5-phosphate => Indoleglycerol phosphate. 1-(2-Carboxyphenylamino)-1-deoxy-D-ribulose 5-phosphate <=> Indoleglycerol phosphate + CO2 + H2O (R03508, EC 4.1.1.48). Catalysed by indole-3-glycerol phosphate synthase: BSL84_08910.
5. Indoleglycerol phosphate => L-Tryptophan. L-Serine + Indoleglycerol phosphate <=> L-Tryptophan + D-Glyceraldehyde 3-phosphate + H2O (R02722, EC 4.2.1.20). Catalysed by tryptophan synthase alpha chain: BSL84_08895; tryptophan synthase beta chain: BSL84_08900.

[Phenylalanine biosynthesis, chorismate => phenylpyruvate => phenylalanine (module M00024, partly present)]
1. Chorismate <=> Prephenate (R01715, EC 5.4.99.5). Catalysed by chorismate mutase: BSL84_08670; chorismate mutase: BSL84_20335.
2. Prephenate => Phenylpyruvate. Prephenate <=> Phenylpyruvate + H2O + CO2 (R01373, EC 4.2.1.51). Catalysed by prephenate dehydratase: BSL84_18255.
3. Phenylpyruvate => L-Phenylalanine. L-Phenylalanine + 2-Oxoglutarate <=> Phenylpyruvate + L-Glutamate (R00694, EC 2.6.1.1, 2.6.1.9). Catalysed by aspartate aminotransferase: BSL84_19810; aspartate aminotransferase: BSL84_27775; histidinol-phosphate aminotransferase: BSL84_08110, BSL84_08970, BSL84_18140, BSL84_25420.

[Tyrosine biosynthesis, chorismate => HPP => tyrosine (module M00025, partly present)]
1. Chorismate => Prephenate. Reaction R01715 (BSL84_08670, BSL84_20335), as in step 1 of module M00024.
2. Prephenate => 3-(4-Hydroxyphenyl)pyruvate. Prephenate + NAD+ <=> 3-(4-Hydroxyphenyl)pyruvate + CO2 + NADH + H+ (R01728, EC 1.3.1.12). Catalysed by prephenate dehydrogenase: BSL84_07570.
3. 3-(4-Hydroxyphenyl)pyruvate => L-Tyrosine. L-Tyrosine + 2-Oxoglutarate <=> 3-(4-Hydroxyphenyl)pyruvate + L-Glutamate (R00734, EC 2.6.1.1, 2.6.1.9). Catalysed by aspartate aminotransferase: BSL84_19810; aspartate aminotransferase: BSL84_27775; histidinol-phosphate aminotransferase: BSL84_08110, BSL84_08970, BSL84_18140, BSL84_25420.

[Isoleucine biosynthesis, pyruvate => 2-oxobutanoate (module M00535, partly present)]
1. Pyruvate => (R)-2-Methylmalate. Reaction R07399. No gene is listed for this step.
2. (R)-2-Methylmalate => 2-Methylmaleate. (R)-2-Methylmalate <=> 2-Methylmaleate + H2O (R03896, EC 4.2.1.35). Catalysed by 3-isopropylmalate/(R)-2-methylmalate dehydratase large subunit: BSL84_04800, BSL84_23860; 3-isopropylmalate/(R)-2-methylmalate dehydratase small subunit: BSL84_23865.
3. 2-Methylmaleate => D-erythro-3-Methylmalate. 2-Methylmaleate + H2O <=> D-erythro-3-Methylmalate (R03898, EC 4.2.1.35). Catalysed by 3-isopropylmalate/(R)-2-methylmalate dehydratase large subunit: BSL84_04800, BSL84_23860; 3-isopropylmalate/(R)-2-methylmalate dehydratase small subunit: BSL84_23865.
4. D-erythro-3-Methylmalate => 2-Oxobutanoate. 2-Oxobutanoate + CO2 + NADH + H+ <=> D-erythro-3-Methylmalate + NAD+ (R00994, EC 1.1.1.85). Catalysed by 3-isopropylmalate dehydrogenase: BSL84_04805, BSL84_23710.

[Formaldehyde assimilation, ribulose monophosphate pathway (module M00345, partly present)]
1. D-Ribulose 5-phosphate + Formaldehyde <=> D-arabino-Hex-3-ulose 6-phosphate. Reaction R05338. No gene is listed for this step.
2. D-arabino-Hex-3-ulose 6-phosphate <=> D-Fructose 6-phosphate. Reaction R05339. No gene is listed for this step.
3. D-Fructose 6-phosphate <=> D-Fructose 1,6-bisphosphate. ATP + D-Fructose 6-phosphate <=> ADP + D-Fructose 1,6-bisphosphate (R00756, EC 2.7.1.11). Catalysed by ATP-dependent phosphofructokinase / diphosphate-dependent phosphofructokinase: BSL84_04940, BSL84_09315, BSL84_23220.
4. D-Fructose 1,6-bisphosphate <=> D-Glyceraldehyde 3-phosphate. D-Fructose 1,6-bisphosphate <=> Glycerone phosphate + D-Glyceraldehyde 3-phosphate (R01068, EC 4.1.2.13). Catalysed by fructose-bisphosphate aldolase, class II: BSL84_03440, BSL84_16860.

[Further reactions]
  L-Threonine => 2-Oxobutanoate. L-Threonine <=> 2-Oxobutanoate + Ammonia (R00996, EC 4.3.1.19). Catalysed by threonine dehydratase: BSL84_21055, BSL84_28920.
  L-Methionine => S-Adenosyl-L-methionine. Orthophosphate + Diphosphate + S-Adenosyl-L-methionine <=> ATP + L-Methionine + H2O (R00177, EC 2.5.1.6). Catalysed by S-adenosylmethionine synthetase: BSL84_06190, BSL84_16375.
  L-Arginine => L-Ornithine + Urea. L-Arginine + H2O <=> L-Ornithine + Urea (R00551, EC 3.5.3.1). Catalysed by arginase: BSL84_27940.
  L-Arogenate => L-Phenylalanine. L-Arogenate <=> L-Phenylalanine + H2O + CO2 (R00691, EC 4.2.1.51). Catalysed by prephenate dehydratase: BSL84_18255.
  O-Acetyl-L-serine + Hydrogen sulfide => L-Cysteine. O-Acetyl-L-serine + Hydrogen sulfide <=> L-Cysteine + Acetate (R00897, EC 2.5.1.47). Catalysed by cysteine synthase: BSL84_03765.
  D-Ribose 5-phosphate => 5-Phospho-alpha-D-ribose 1-diphosphate. ATP + D-Ribose 5-phosphate <=> AMP + 5-Phospho-alpha-D-ribose 1-diphosphate (R01049, EC 2.7.6.1). Catalysed by ribose-phosphate pyrophosphokinase: BSL84_13455.
  L-Aspartate 4-semialdehyde => L-2,4-Diaminobutanoate. L-Glutamate + L-Aspartate 4-semialdehyde <=> 2-Oxoglutarate + L-2,4-Diaminobutanoate (R06977, EC 2.6.1.76). Catalysed by diaminobutyrate-2-oxoglutarate transaminase: BSL84_16205, BSL84_24835, BSL84_29490, BSL84_30155.
  3-Methyl-2-oxobutanoic acid => alpha-Isopropylmalate. alpha-Isopropylmalate + CoA <=> Acetyl-CoA + 3-Methyl-2-oxobutanoic acid + H2O (R01213, EC 2.3.3.13). Catalysed by 2-isopropylmalate synthase: BSL84_04785, BSL84_11040, BSL84_23745.
  alpha-Isopropylmalate => (2R,3S)-3-Isopropylmalate. (2R,3S)-3-Isopropylmalate <=> alpha-Isopropylmalate (R10170, EC 4.2.1.33). Catalysed by 3-isopropylmalate/(R)-2-methylmalate dehydratase large subunit: BSL84_04800, BSL84_23860; 3-isopropylmalate/(R)-2-methylmalate dehydratase small subunit: BSL84_23865.
  (2R,3S)-3-Isopropylmalate => 4-Methyl-2-oxopentanoate. (2R,3S)-3-Isopropylmalate + NAD+ <=> 4-Methyl-2-oxopentanoate + CO2 + NADH + H+ (R10052, EC 1.1.1.85). Catalysed by 3-isopropylmalate dehydrogenase: BSL84_04805, BSL84_23710.
  L-Aspartate <=> Oxaloacetate. L-Aspartate + 2-Oxoglutarate <=> Oxaloacetate + L-Glutamate (R00355, EC 2.6.1.1). Catalysed by aspartate aminotransferase: BSL84_19810; aspartate aminotransferase: BSL84_27775.
  L-Aspartate => L-Asparagine. ATP + L-Aspartate + L-Glutamine + H2O <=> AMP + Diphosphate + L-Asparagine + L-Glutamate (R00578, EC 6.3.5.4). Catalysed by asparagine synthase (glutamine-hydrolysing): BSL84_01695.
  L-Glutamate => L-Glutamine. ATP + L-Glutamate + Ammonia <=> ADP + Orthophosphate + L-Glutamine (R00253, EC 6.3.1.2). Catalysed by glutamine synthetase: BSL84_06885, BSL84_09645, BSL84_09740, BSL84_09975.
  L-Glutamine => L-Glutamate. 2 L-Glutamate + NADP+ <=> L-Glutamine + 2-Oxoglutarate + NADPH + H+ (R00114, EC 1.4.1.13). Catalysed by glutamate synthase (NADPH) large chain: BSL84_08835; glutamate synthase (NADPH) small chain: gltD (BSL84_08830), gltD (BSL84_33055).
  L-Threonine <=> Glycine. L-Threonine <=> Glycine + Acetaldehyde (R00751, EC 4.1.2.48). Catalysed by threonine aldolase: BSL84_03895, BSL84_04055.
  Glycine <=> L-Serine. 5,10-Methylenetetrahydrofolate + Glycine + H2O <=> Tetrahydrofolate + L-Serine (R00945, EC 2.1.2.1). Catalysed by glycine hydroxymethyltransferase: glyA (BSL84_04045), glyA (BSL84_20545), BSL84_22935, BSL84_23425.
  L-Serine => Pyruvate. L-Serine <=> Pyruvate + Ammonia (R00220, EC 4.3.1.17, 4.3.1.19). Catalysed by L-serine dehydratase: BSL84_23420; threonine dehydratase: BSL84_21055, BSL84_28920.
  2-Oxoglutarate <=> L-Glutamate. L-Alanine + 2-Oxoglutarate <=> Pyruvate + L-Glutamate (R00258, EC 2.6.1.2). Catalysed by alanine-synthesizing transaminase: BSL84_21130.
  (S)-1-Pyrroline-5-carboxylate => L-Proline. L-Proline + NAD+ <=> (S)-1-Pyrroline-5-carboxylate + NADH + H+ (R01248, EC 1.5.1.2). Catalysed by pyrroline-5-carboxylate reductase: BSL84_15635.
  O-Phospho-L-serine => L-Cysteine. O-Phospho-L-serine + Hydrogen sulfide <=> L-Cysteine + Orthophosphate (R07274, EC 2.5.1.47). Catalysed by cysteine synthase: BSL84_03765.
  L-Histidinol => L-Histidine. L-Histidinol + 2 NAD+ + H2O <=> L-Histidine + 2 NADH + 2 H+ (R01158, EC 1.1.1.23). Catalysed by histidinol dehydrogenase: BSL84_08975.
  L-Leucine <=> 4-Methyl-2-oxopentanoate. L-Leucine + 2-Oxoglutarate <=> 4-Methyl-2-oxopentanoate + L-Glutamate (R01090, EC 2.6.1.42). Catalysed by branched-chain amino acid aminotransferase: BSL84_04810, BSL84_06560, BSL84_23715.

[Modules complete in this genome]
  Valine/isoleucine biosynthesis, pyruvate => valine / 2-oxobutanoate => isoleucine (M00019)
  Serine biosynthesis, glycerate-3P => serine (M00020)
  Histidine biosynthesis, PRPP => histidine (M00026)
  Ornithine biosynthesis, glutamate => ornithine (M00028)
  Ectoine biosynthesis, aspartate => ectoine (M00033)
  Cysteine biosynthesis, homocysteine + serine => cysteine (M00338)
  Citrate cycle, first carbon oxidation, oxaloacetate => 2-oxoglutarate (M00010)
  Glycolysis, core module involving three-carbon compounds (M00002)
  PRPP biosynthesis, ribose-5P => PRPP (M00005)
  Pentose phosphate pathway, non-oxidative phase, fructose-6P => ribose-5P (M00007)
  Proline biosynthesis, glutamate => proline (M00015)
  Lysine biosynthesis, succinyl-DAP pathway, aspartate => lysine (M00016)
  Threonine biosynthesis, aspartate => homoserine => threonine (M00018)
  Isoleucine biosynthesis, threonine => 2-oxobutanoate => isoleucine (M00570)
  Leucine biosynthesis, 2-oxoisovalerate => 2-oxoisocaproate (M00432)
  Arginine biosynthesis, ornithine => arginine (M00844)
